# Galactose metabolism - Pseudomonas monteilii SB3101
KEGG pathway pmot00052
Organism: Pseudomonas monteilii SB3101 (Prokaryotes > Bacteria > other Gammaproteobacteria > Pseudomonas)
The steps and any description are KEGG's general ones. This genome's genes are matched to them by orthology.
Class: Metabolism > Carbohydrate metabolism

Reactions
  UDP-alpha-D-galactose <=> UDP-glucose. UDP-glucose <=> UDP-alpha-D-galactose (R00291, EC 5.1.3.2). Catalysed by UDP-glucose 4-epimerase: X970_00925, X970_05025, X970_05055, X970_12990.
  alpha-D-Glucose <=> alpha-D-Glucose 6-phosphate. ATP + alpha-D-Glucose <=> ADP + alpha-D-Glucose 6-phosphate (R01786, EC 2.7.1.2). Catalysed by glucokinase: X970_03395.
  D-Glucose 1-phosphate <=> UDP-glucose. UTP + D-Glucose 1-phosphate <=> Diphosphate + UDP-glucose (R00289, EC 2.7.7.9). Catalysed by UTP--glucose-1-phosphate uridylyltransferase: X970_15575.
  D-Glucose 1-phosphate <=> alpha-D-Glucose 6-phosphate (R00959, EC 5.4.2.2). Catalysed by phosphoglucomutase: X970_14405; phosphomannomutase / phosphoglucomutase: X970_04990, X970_25025.
